GCA_002222615.2 (dienerlab/2026_strain_course): L-leucine degradation I
Organism: an organism or community that the file does not name
7 reactions and 5 genes.

reaction | equation | compartment | EC | gene rule | PMID
rxn00806_c0: L-Leucine:2-oxoglutarate aminotransferase | 2-Oxoglutarate + L-Leucine ⇌ L-Glutamate + 4MOP | cytosol | 2.6.1.42 | CP022412_2_1210 | -
rxn00903_c0: L-Valine:2-oxoglutarate aminotransferase | 2-Oxoglutarate + L-Valine ⇌ L-Glutamate + 3-Methyl-2-oxobutanoate | cytosol | 2.6.1.42 | CP022412_2_1210 | -
rxn01575_c0: L-Isoleucine:2-oxoglutarate aminotransferase | 2-Oxoglutarate + L-Isoleucine ⇌ L-Glutamate + 3MOP | cytosol | 2.6.1.42 | CP022412_2_1210 | -
rxn02269_c0: (S)-3-methyl-2-oxopentanoate:NAD+ 2-oxidoreductase (CoA-methylbutanoylating) | NAD + CoA + 3MOP → CO2 + NADH + 2-Methylbutyryl-CoA | cytosol | 1.2.1.25 | CP022412_2_2004 or CP022412_2_2005 | -
rxn00899_c0: 3-methyl-2-oxobutanoate:NAD+ oxidoreductase (CoA-mehtylpropanoylating) | NAD + CoA + 3-Methyl-2-oxobutanoate → CO2 + NADH + Isobutyryl-CoA | cytosol | 1.2.1.25 | CP022412_2_2004 or CP022412_2_2005 | -
rxn01207_c0: 4-methyl-2-oxopentanoate:NAD+ oxidoreductase (CoA-mehtylpropanoylating) | NAD + CoA + 4MOP → CO2 + NADH + Isovaleryl-CoA | cytosol | 1.2.1.25 | CP022412_2_2004 or CP022412_2_2005 | -
rxn02889_c0: 3-Methylcrotonoyl-CoA:carbon-dioxide ligase (ADP-forming) | ATP + H2CO3 + Dimethylacryloyl-CoA → H+ + ADP + Phosphate + 3-Methylglutaconyl-CoA | cytosol | 6.4.1.4 | CP022412_2_3058 or CP022412_2_3462 | -